Path2Models BMID000000140366: Arachidonic acid metabolism
Organism: Shewanella amazonensis (strain ATCC BAA-1098 / SB2B)
4 reactions and 7 genes.
The model assigns no subsystems; reactions are grouped by the KEGG pathway of their KEGG reaction, so a group may be only a fragment of its pathway. Arrows are two-way because the pipeline did not curate directions.

- 15(S)-HPETE(1-) + 2 glutathione ⇌ glutathione disulfide(2-) + H2O + 15(S)-HETE(1-) in the intracellular. Glutathione: 15-HPETE oxidoreductase (EC 1.11.1.9), encoded by Sama_1080 or Sama_2474.
- 2 glutathione + 5(S)-HPTE ⇌ glutathione disulfide(2-) + H2O + 5-hydroxy-6E,8Z,11Z,14Z-icosatetraenoate in the intracellular. Glutathione: 5-HPETE oxidoreductase (EC 1.11.1.9), encoded by Sama_1080 or Sama_2474.
- arachidonate + 1-acylglycerophosphocholine ⇌ a 1,2-diacyl-sn-glycero-3-phosphocholine + H2O in the intracellular. Phosphatidylcholine 2-acylhydrolase (EC 3.1.1.4), encoded by Sama_2893.
- H(+) + an L-amino acid + leukotriene C4 ⇌ 5-L-glutamyl amino acid + leukotriene D4 in the intracellular. (5-Glutamyl)-peptide:amino-acid 5-glutamyltransferase (EC 2.3.2.2), encoded by Sama_0669 or Sama_1566 or MetaCyc_GH0T_699_MONOMER or MetaCyc_GH0T_1620_MONOMER.